ecModel (SysBioChalmers/EnzymeConstrained_humanModels): Estrogen metabolism (part 2 of 4)
Organism: Homo sapiens
650 reactions and 29 genes.

173. (arm) (arm_HMR_2106)
   17beta-estradiol-2,3-quinone + GSH => pmet_HMR_2106  (cytosol)
   Genes: MGST1 or GSTO2 or GSTP1 or MGST2 or GSTZ1 or MGST3 or GSTO1 or GSTA4 or GSTK1

174. (No1) (HMR_2106No1)
   2.0276e-07 prot_P10620 [extracellular] + pmet_HMR_2106 [cytosol] => 2-hydroxy-17beta-estradiol-4-S-glutathione [cytosol]
   Genes: MGST1

175. (reversible) (arm) (arm_HMR_2106_REV)
   2-hydroxy-17beta-estradiol-4-S-glutathione => pmet_HMR_2106_REV  (cytosol)
   Genes: MGST1 or GSTO2 or GSTP1 or MGST2 or GSTZ1 or MGST3 or GSTO1 or GSTA4 or GSTK1

176. (reversible) (No1) (HMR_2106_REVNo1)
   2.8935e-08 prot_P10620 [extracellular] + pmet_HMR_2106_REV [cytosol] => 17beta-estradiol-2,3-quinone [cytosol] + GSH [cytosol]
   Genes: MGST1

177. (arm) (arm_HMR_2110)
   17beta-estradiol-2,3-quinone + GSH => pmet_HMR_2110  (cytosol)
   Genes: MGST1 or GSTO2 or GSTP1 or MGST2 or GSTZ1 or MGST3 or GSTO1 or GSTA4 or GSTK1

178. (No1) (HMR_2110No1)
   2.0276e-07 prot_P10620 [extracellular] + pmet_HMR_2110 [cytosol] => 2-hydroxy-17beta-estradiol-1-S-glutathione [cytosol]
   Genes: MGST1

179. (reversible) (arm) (arm_HMR_2110_REV)
   2-hydroxy-17beta-estradiol-1-S-glutathione => pmet_HMR_2110_REV  (cytosol)
   Genes: MGST1 or GSTO2 or GSTP1 or MGST2 or GSTZ1 or MGST3 or GSTO1 or GSTA4 or GSTK1

180. (reversible) (No1) (HMR_2110_REVNo1)
   2.8935e-08 prot_P10620 [extracellular] + pmet_HMR_2110_REV [cytosol] => 17beta-estradiol-2,3-quinone [cytosol] + GSH [cytosol]
   Genes: MGST1

181. (reversible) (arm) (arm_HMR_2083_REV)
   estrone-3,4-quinone + GSH => pmet_HMR_2083_REV  (cytosol)
   Genes: MGST1 or GSTO2 or GSTP1 or MGST2 or GSTZ1 or MGST3 or GSTO1 or GSTA4 or GSTK1

182. (reversible) (No1) (HMR_2083_REVNo1)
   2.0276e-07 prot_P10620 [extracellular] + pmet_HMR_2083_REV [cytosol] => 4-hydroxyestrone-2-S-glutathione [cytosol]
   Genes: MGST1

183. (arm) (arm_HMR_2083)
   4-hydroxyestrone-2-S-glutathione => pmet_HMR_2083  (cytosol)
   Genes: MGST1 or GSTO2 or GSTP1 or MGST2 or GSTZ1 or MGST3 or GSTO1 or GSTA4 or GSTK1

184. (No1) (HMR_2083No1)
   2.8935e-08 prot_P10620 [extracellular] + pmet_HMR_2083 [cytosol] => estrone-3,4-quinone [cytosol] + GSH [cytosol]
   Genes: MGST1

185. (No2) (HMR_2083No2)
   2.8935e-08 prot_Q9H4Y5 [extracellular] + pmet_HMR_2083 [cytosol] => estrone-3,4-quinone [cytosol] + GSH [cytosol]
   Genes: GSTO2

186. (No3) (HMR_2083No3)
   2.8935e-08 prot_P09211 [extracellular] + pmet_HMR_2083 [cytosol] => estrone-3,4-quinone [cytosol] + GSH [cytosol]
   Genes: GSTP1

187. (No4) (HMR_2083No4)
   2.8935e-08 prot_Q99735 [extracellular] + pmet_HMR_2083 [cytosol] => estrone-3,4-quinone [cytosol] + GSH [cytosol]
   Genes: MGST2

188. (No5) (HMR_2083No5)
   2.8935e-08 prot_O43708 [extracellular] + pmet_HMR_2083 [cytosol] => estrone-3,4-quinone [cytosol] + GSH [cytosol]
   Genes: GSTZ1

189. (No6) (HMR_2083No6)
   2.8935e-08 prot_O14880 [extracellular] + pmet_HMR_2083 [cytosol] => estrone-3,4-quinone [cytosol] + GSH [cytosol]
   Genes: MGST3

190. (No7) (HMR_2083No7)
   2.8935e-08 prot_P78417 [extracellular] + pmet_HMR_2083 [cytosol] => estrone-3,4-quinone [cytosol] + GSH [cytosol]
   Genes: GSTO1

191. (No8) (HMR_2083No8)
   2.8935e-08 prot_O15217 [extracellular] + pmet_HMR_2083 [cytosol] => estrone-3,4-quinone [cytosol] + GSH [cytosol]
   Genes: GSTA4

192. (No9) (HMR_2083No9)
   2.8935e-08 prot_Q9Y2Q3 [extracellular] + pmet_HMR_2083 [cytosol] => estrone-3,4-quinone [cytosol] + GSH [cytosol]
   Genes: GSTK1

193. (reversible) (No2) (HMR_2083_REVNo2)
   2.0276e-07 prot_Q9H4Y5 [extracellular] + pmet_HMR_2083_REV [cytosol] => 4-hydroxyestrone-2-S-glutathione [cytosol]
   Genes: GSTO2

194. (reversible) (No3) (HMR_2083_REVNo3)
   2.0276e-07 prot_P09211 [extracellular] + pmet_HMR_2083_REV [cytosol] => 4-hydroxyestrone-2-S-glutathione [cytosol]
   Genes: GSTP1

195. (reversible) (No4) (HMR_2083_REVNo4)
   2.0276e-07 prot_Q99735 [extracellular] + pmet_HMR_2083_REV [cytosol] => 4-hydroxyestrone-2-S-glutathione [cytosol]
   Genes: MGST2

196. (reversible) (No5) (HMR_2083_REVNo5)
   2.0276e-07 prot_O43708 [extracellular] + pmet_HMR_2083_REV [cytosol] => 4-hydroxyestrone-2-S-glutathione [cytosol]
   Genes: GSTZ1

197. (reversible) (No6) (HMR_2083_REVNo6)
   2.0276e-07 prot_O14880 [extracellular] + pmet_HMR_2083_REV [cytosol] => 4-hydroxyestrone-2-S-glutathione [cytosol]
   Genes: MGST3

198. (reversible) (No7) (HMR_2083_REVNo7)
   2.0276e-07 prot_P78417 [extracellular] + pmet_HMR_2083_REV [cytosol] => 4-hydroxyestrone-2-S-glutathione [cytosol]
   Genes: GSTO1

199. (reversible) (No8) (HMR_2083_REVNo8)
   2.0276e-07 prot_O15217 [extracellular] + pmet_HMR_2083_REV [cytosol] => 4-hydroxyestrone-2-S-glutathione [cytosol]
   Genes: GSTA4

200. (reversible) (No9) (HMR_2083_REVNo9)
   2.0276e-07 prot_Q9Y2Q3 [extracellular] + pmet_HMR_2083_REV [cytosol] => 4-hydroxyestrone-2-S-glutathione [cytosol]
   Genes: GSTK1

201. (reversible) (No2) (HMR_2110_REVNo2)
   2.8935e-08 prot_Q9H4Y5 [extracellular] + pmet_HMR_2110_REV [cytosol] => 17beta-estradiol-2,3-quinone [cytosol] + GSH [cytosol]
   Genes: GSTO2

202. (reversible) (No3) (HMR_2110_REVNo3)
   2.8935e-08 prot_P09211 [extracellular] + pmet_HMR_2110_REV [cytosol] => 17beta-estradiol-2,3-quinone [cytosol] + GSH [cytosol]
   Genes: GSTP1

203. (reversible) (No4) (HMR_2110_REVNo4)
   2.8935e-08 prot_Q99735 [extracellular] + pmet_HMR_2110_REV [cytosol] => 17beta-estradiol-2,3-quinone [cytosol] + GSH [cytosol]
   Genes: MGST2

204. (reversible) (No5) (HMR_2110_REVNo5)
   2.8935e-08 prot_O43708 [extracellular] + pmet_HMR_2110_REV [cytosol] => 17beta-estradiol-2,3-quinone [cytosol] + GSH [cytosol]
   Genes: GSTZ1

205. (reversible) (No6) (HMR_2110_REVNo6)
   2.8935e-08 prot_O14880 [extracellular] + pmet_HMR_2110_REV [cytosol] => 17beta-estradiol-2,3-quinone [cytosol] + GSH [cytosol]
   Genes: MGST3

206. (reversible) (No7) (HMR_2110_REVNo7)
   2.8935e-08 prot_P78417 [extracellular] + pmet_HMR_2110_REV [cytosol] => 17beta-estradiol-2,3-quinone [cytosol] + GSH [cytosol]
   Genes: GSTO1

207. (reversible) (No8) (HMR_2110_REVNo8)
   2.8935e-08 prot_O15217 [extracellular] + pmet_HMR_2110_REV [cytosol] => 17beta-estradiol-2,3-quinone [cytosol] + GSH [cytosol]
   Genes: GSTA4

208. (reversible) (No9) (HMR_2110_REVNo9)
   2.8935e-08 prot_Q9Y2Q3 [extracellular] + pmet_HMR_2110_REV [cytosol] => 17beta-estradiol-2,3-quinone [cytosol] + GSH [cytosol]
   Genes: GSTK1

209. (No2) (HMR_2110No2)
   2.0276e-07 prot_Q9H4Y5 [extracellular] + pmet_HMR_2110 [cytosol] => 2-hydroxy-17beta-estradiol-1-S-glutathione [cytosol]
   Genes: GSTO2

210. (No3) (HMR_2110No3)
   2.0276e-07 prot_P09211 [extracellular] + pmet_HMR_2110 [cytosol] => 2-hydroxy-17beta-estradiol-1-S-glutathione [cytosol]
   Genes: GSTP1

211. (No4) (HMR_2110No4)
   2.0276e-07 prot_Q99735 [extracellular] + pmet_HMR_2110 [cytosol] => 2-hydroxy-17beta-estradiol-1-S-glutathione [cytosol]
   Genes: MGST2

212. (No5) (HMR_2110No5)
   2.0276e-07 prot_O43708 [extracellular] + pmet_HMR_2110 [cytosol] => 2-hydroxy-17beta-estradiol-1-S-glutathione [cytosol]
   Genes: GSTZ1

213. (No6) (HMR_2110No6)
   2.0276e-07 prot_O14880 [extracellular] + pmet_HMR_2110 [cytosol] => 2-hydroxy-17beta-estradiol-1-S-glutathione [cytosol]
   Genes: MGST3

214. (No7) (HMR_2110No7)
   2.0276e-07 prot_P78417 [extracellular] + pmet_HMR_2110 [cytosol] => 2-hydroxy-17beta-estradiol-1-S-glutathione [cytosol]
   Genes: GSTO1

215. (No8) (HMR_2110No8)
   2.0276e-07 prot_O15217 [extracellular] + pmet_HMR_2110 [cytosol] => 2-hydroxy-17beta-estradiol-1-S-glutathione [cytosol]
   Genes: GSTA4

216. (No9) (HMR_2110No9)
   2.0276e-07 prot_Q9Y2Q3 [extracellular] + pmet_HMR_2110 [cytosol] => 2-hydroxy-17beta-estradiol-1-S-glutathione [cytosol]
   Genes: GSTK1

217. (reversible) (No2) (HMR_2106_REVNo2)
   2.8935e-08 prot_Q9H4Y5 [extracellular] + pmet_HMR_2106_REV [cytosol] => 17beta-estradiol-2,3-quinone [cytosol] + GSH [cytosol]
   Genes: GSTO2

218. (reversible) (No3) (HMR_2106_REVNo3)
   2.8935e-08 prot_P09211 [extracellular] + pmet_HMR_2106_REV [cytosol] => 17beta-estradiol-2,3-quinone [cytosol] + GSH [cytosol]
   Genes: GSTP1

219. (reversible) (No4) (HMR_2106_REVNo4)
   2.8935e-08 prot_Q99735 [extracellular] + pmet_HMR_2106_REV [cytosol] => 17beta-estradiol-2,3-quinone [cytosol] + GSH [cytosol]
   Genes: MGST2

220. (reversible) (No5) (HMR_2106_REVNo5)
   2.8935e-08 prot_O43708 [extracellular] + pmet_HMR_2106_REV [cytosol] => 17beta-estradiol-2,3-quinone [cytosol] + GSH [cytosol]
   Genes: GSTZ1

221. (reversible) (No6) (HMR_2106_REVNo6)
   2.8935e-08 prot_O14880 [extracellular] + pmet_HMR_2106_REV [cytosol] => 17beta-estradiol-2,3-quinone [cytosol] + GSH [cytosol]
   Genes: MGST3

222. (reversible) (No7) (HMR_2106_REVNo7)
   2.8935e-08 prot_P78417 [extracellular] + pmet_HMR_2106_REV [cytosol] => 17beta-estradiol-2,3-quinone [cytosol] + GSH [cytosol]
   Genes: GSTO1

223. (reversible) (No8) (HMR_2106_REVNo8)
   2.8935e-08 prot_O15217 [extracellular] + pmet_HMR_2106_REV [cytosol] => 17beta-estradiol-2,3-quinone [cytosol] + GSH [cytosol]
   Genes: GSTA4

224. (reversible) (No9) (HMR_2106_REVNo9)
   2.8935e-08 prot_Q9Y2Q3 [extracellular] + pmet_HMR_2106_REV [cytosol] => 17beta-estradiol-2,3-quinone [cytosol] + GSH [cytosol]
   Genes: GSTK1

225. (No2) (HMR_2106No2)
   2.0276e-07 prot_Q9H4Y5 [extracellular] + pmet_HMR_2106 [cytosol] => 2-hydroxy-17beta-estradiol-4-S-glutathione [cytosol]
   Genes: GSTO2

226. (No3) (HMR_2106No3)
   2.0276e-07 prot_P09211 [extracellular] + pmet_HMR_2106 [cytosol] => 2-hydroxy-17beta-estradiol-4-S-glutathione [cytosol]
   Genes: GSTP1

227. (No4) (HMR_2106No4)
   2.0276e-07 prot_Q99735 [extracellular] + pmet_HMR_2106 [cytosol] => 2-hydroxy-17beta-estradiol-4-S-glutathione [cytosol]
   Genes: MGST2

228. (No5) (HMR_2106No5)
   2.0276e-07 prot_O43708 [extracellular] + pmet_HMR_2106 [cytosol] => 2-hydroxy-17beta-estradiol-4-S-glutathione [cytosol]
   Genes: GSTZ1

229. (No6) (HMR_2106No6)
   2.0276e-07 prot_O14880 [extracellular] + pmet_HMR_2106 [cytosol] => 2-hydroxy-17beta-estradiol-4-S-glutathione [cytosol]
   Genes: MGST3

230. (No7) (HMR_2106No7)
   2.0276e-07 prot_P78417 [extracellular] + pmet_HMR_2106 [cytosol] => 2-hydroxy-17beta-estradiol-4-S-glutathione [cytosol]
   Genes: GSTO1

231. (No8) (HMR_2106No8)
   2.0276e-07 prot_O15217 [extracellular] + pmet_HMR_2106 [cytosol] => 2-hydroxy-17beta-estradiol-4-S-glutathione [cytosol]
   Genes: GSTA4

232. (No9) (HMR_2106No9)
   2.0276e-07 prot_Q9Y2Q3 [extracellular] + pmet_HMR_2106 [cytosol] => 2-hydroxy-17beta-estradiol-4-S-glutathione [cytosol]
   Genes: GSTK1

233. (reversible) (No2) (HMR_2095_REVNo2)
   2.8935e-08 prot_Q9H4Y5 [extracellular] + pmet_HMR_2095_REV [cytosol] => 17beta-estradiol-3,4-quinone [cytosol] + GSH [cytosol]
   Genes: GSTO2

234. (reversible) (No3) (HMR_2095_REVNo3)
   2.8935e-08 prot_P09211 [extracellular] + pmet_HMR_2095_REV [cytosol] => 17beta-estradiol-3,4-quinone [cytosol] + GSH [cytosol]
   Genes: GSTP1

235. (reversible) (No4) (HMR_2095_REVNo4)
   2.8935e-08 prot_Q99735 [extracellular] + pmet_HMR_2095_REV [cytosol] => 17beta-estradiol-3,4-quinone [cytosol] + GSH [cytosol]
   Genes: MGST2

236. (reversible) (No5) (HMR_2095_REVNo5)
   2.8935e-08 prot_O43708 [extracellular] + pmet_HMR_2095_REV [cytosol] => 17beta-estradiol-3,4-quinone [cytosol] + GSH [cytosol]
   Genes: GSTZ1

237. (reversible) (No6) (HMR_2095_REVNo6)
   2.8935e-08 prot_O14880 [extracellular] + pmet_HMR_2095_REV [cytosol] => 17beta-estradiol-3,4-quinone [cytosol] + GSH [cytosol]
   Genes: MGST3

238. (reversible) (No7) (HMR_2095_REVNo7)
   2.8935e-08 prot_P78417 [extracellular] + pmet_HMR_2095_REV [cytosol] => 17beta-estradiol-3,4-quinone [cytosol] + GSH [cytosol]
   Genes: GSTO1

239. (reversible) (No8) (HMR_2095_REVNo8)
   2.8935e-08 prot_O15217 [extracellular] + pmet_HMR_2095_REV [cytosol] => 17beta-estradiol-3,4-quinone [cytosol] + GSH [cytosol]
   Genes: GSTA4

240. (reversible) (No9) (HMR_2095_REVNo9)
   2.8935e-08 prot_Q9Y2Q3 [extracellular] + pmet_HMR_2095_REV [cytosol] => 17beta-estradiol-3,4-quinone [cytosol] + GSH [cytosol]
   Genes: GSTK1

241. (No2) (HMR_2095No2)
   2.0276e-07 prot_Q9H4Y5 [extracellular] + pmet_HMR_2095 [cytosol] => 4-hydroxy-17beta-estradiol-2-S-glutathione [cytosol]
   Genes: GSTO2

242. (No3) (HMR_2095No3)
   2.0276e-07 prot_P09211 [extracellular] + pmet_HMR_2095 [cytosol] => 4-hydroxy-17beta-estradiol-2-S-glutathione [cytosol]
   Genes: GSTP1

243. (No4) (HMR_2095No4)
   2.0276e-07 prot_Q99735 [extracellular] + pmet_HMR_2095 [cytosol] => 4-hydroxy-17beta-estradiol-2-S-glutathione [cytosol]
   Genes: MGST2

244. (No5) (HMR_2095No5)
   2.0276e-07 prot_O43708 [extracellular] + pmet_HMR_2095 [cytosol] => 4-hydroxy-17beta-estradiol-2-S-glutathione [cytosol]
   Genes: GSTZ1

245. (No6) (HMR_2095No6)
   2.0276e-07 prot_O14880 [extracellular] + pmet_HMR_2095 [cytosol] => 4-hydroxy-17beta-estradiol-2-S-glutathione [cytosol]
   Genes: MGST3

246. (No7) (HMR_2095No7)
   2.0276e-07 prot_P78417 [extracellular] + pmet_HMR_2095 [cytosol] => 4-hydroxy-17beta-estradiol-2-S-glutathione [cytosol]
   Genes: GSTO1

247. (No8) (HMR_2095No8)
   2.0276e-07 prot_O15217 [extracellular] + pmet_HMR_2095 [cytosol] => 4-hydroxy-17beta-estradiol-2-S-glutathione [cytosol]
   Genes: GSTA4

248. (No9) (HMR_2095No9)
   2.0276e-07 prot_Q9Y2Q3 [extracellular] + pmet_HMR_2095 [cytosol] => 4-hydroxy-17beta-estradiol-2-S-glutathione [cytosol]
   Genes: GSTK1

249. (No2) (HMR_2072No2)
   2.8935e-08 prot_Q9H4Y5 [extracellular] + pmet_HMR_2072 [cytosol] => estrone-2,3-quinone [cytosol] + GSH [cytosol]
   Genes: GSTO2

250. (No3) (HMR_2072No3)
   2.8935e-08 prot_P09211 [extracellular] + pmet_HMR_2072 [cytosol] => estrone-2,3-quinone [cytosol] + GSH [cytosol]
   Genes: GSTP1

251. (No4) (HMR_2072No4)
   2.8935e-08 prot_Q99735 [extracellular] + pmet_HMR_2072 [cytosol] => estrone-2,3-quinone [cytosol] + GSH [cytosol]
   Genes: MGST2

252. (No5) (HMR_2072No5)
   2.8935e-08 prot_O43708 [extracellular] + pmet_HMR_2072 [cytosol] => estrone-2,3-quinone [cytosol] + GSH [cytosol]
   Genes: GSTZ1

253. (No6) (HMR_2072No6)
   2.8935e-08 prot_O14880 [extracellular] + pmet_HMR_2072 [cytosol] => estrone-2,3-quinone [cytosol] + GSH [cytosol]
   Genes: MGST3

254. (No7) (HMR_2072No7)
   2.8935e-08 prot_P78417 [extracellular] + pmet_HMR_2072 [cytosol] => estrone-2,3-quinone [cytosol] + GSH [cytosol]
   Genes: GSTO1

255. (No8) (HMR_2072No8)
   2.8935e-08 prot_O15217 [extracellular] + pmet_HMR_2072 [cytosol] => estrone-2,3-quinone [cytosol] + GSH [cytosol]
   Genes: GSTA4

256. (No9) (HMR_2072No9)
   2.8935e-08 prot_Q9Y2Q3 [extracellular] + pmet_HMR_2072 [cytosol] => estrone-2,3-quinone [cytosol] + GSH [cytosol]
   Genes: GSTK1

257. (reversible) (No2) (HMR_2072_REVNo2)
   2.0276e-07 prot_Q9H4Y5 [extracellular] + pmet_HMR_2072_REV [cytosol] => 2-hydroxyestrone-4-S-glutathione [cytosol]
   Genes: GSTO2

258. (reversible) (No3) (HMR_2072_REVNo3)
   2.0276e-07 prot_P09211 [extracellular] + pmet_HMR_2072_REV [cytosol] => 2-hydroxyestrone-4-S-glutathione [cytosol]
   Genes: GSTP1

259. (reversible) (No4) (HMR_2072_REVNo4)
   2.0276e-07 prot_Q99735 [extracellular] + pmet_HMR_2072_REV [cytosol] => 2-hydroxyestrone-4-S-glutathione [cytosol]
   Genes: MGST2

260. (reversible) (No5) (HMR_2072_REVNo5)
   2.0276e-07 prot_O43708 [extracellular] + pmet_HMR_2072_REV [cytosol] => 2-hydroxyestrone-4-S-glutathione [cytosol]
   Genes: GSTZ1

261. (reversible) (No6) (HMR_2072_REVNo6)
   2.0276e-07 prot_O14880 [extracellular] + pmet_HMR_2072_REV [cytosol] => 2-hydroxyestrone-4-S-glutathione [cytosol]
   Genes: MGST3

262. (reversible) (No7) (HMR_2072_REVNo7)
   2.0276e-07 prot_P78417 [extracellular] + pmet_HMR_2072_REV [cytosol] => 2-hydroxyestrone-4-S-glutathione [cytosol]
   Genes: GSTO1

263. (reversible) (No8) (HMR_2072_REVNo8)
   2.0276e-07 prot_O15217 [extracellular] + pmet_HMR_2072_REV [cytosol] => 2-hydroxyestrone-4-S-glutathione [cytosol]
   Genes: GSTA4

264. (reversible) (No9) (HMR_2072_REVNo9)
   2.0276e-07 prot_Q9Y2Q3 [extracellular] + pmet_HMR_2072_REV [cytosol] => 2-hydroxyestrone-4-S-glutathione [cytosol]
   Genes: GSTK1

265. (No2) (HMR_2068No2)
   2.8935e-08 prot_Q9H4Y5 [extracellular] + pmet_HMR_2068 [cytosol] => estrone-2,3-quinone [cytosol] + GSH [cytosol]
   Genes: GSTO2

266. (No3) (HMR_2068No3)
   2.8935e-08 prot_P09211 [extracellular] + pmet_HMR_2068 [cytosol] => estrone-2,3-quinone [cytosol] + GSH [cytosol]
   Genes: GSTP1

267. (No4) (HMR_2068No4)
   2.8935e-08 prot_Q99735 [extracellular] + pmet_HMR_2068 [cytosol] => estrone-2,3-quinone [cytosol] + GSH [cytosol]
   Genes: MGST2

268. (No5) (HMR_2068No5)
   2.8935e-08 prot_O43708 [extracellular] + pmet_HMR_2068 [cytosol] => estrone-2,3-quinone [cytosol] + GSH [cytosol]
   Genes: GSTZ1

269. (No6) (HMR_2068No6)
   2.8935e-08 prot_O14880 [extracellular] + pmet_HMR_2068 [cytosol] => estrone-2,3-quinone [cytosol] + GSH [cytosol]
   Genes: MGST3

270. (No7) (HMR_2068No7)
   2.8935e-08 prot_P78417 [extracellular] + pmet_HMR_2068 [cytosol] => estrone-2,3-quinone [cytosol] + GSH [cytosol]
   Genes: GSTO1

271. (No8) (HMR_2068No8)
   2.8935e-08 prot_O15217 [extracellular] + pmet_HMR_2068 [cytosol] => estrone-2,3-quinone [cytosol] + GSH [cytosol]
   Genes: GSTA4

272. (No9) (HMR_2068No9)
   2.8935e-08 prot_Q9Y2Q3 [extracellular] + pmet_HMR_2068 [cytosol] => estrone-2,3-quinone [cytosol] + GSH [cytosol]
   Genes: GSTK1

273. (arm) (arm_HMR_2069)
   2-hydroxyestrone-1-S-glutathione => pmet_HMR_2069  (mitochondria)
   Genes: MGST1 or GSTO2 or GSTP1 or MGST2 or GSTZ1 or MGST3 or GSTO1 or GSTA4 or GSTK1

274. (No1) (HMR_2069No1)
   2.8935e-08 prot_P10620 [extracellular] + pmet_HMR_2069 [mitochondria] => estrone-2,3-quinone [mitochondria] + GSH [mitochondria]
   Genes: MGST1

275. (reversible) (arm) (arm_HMR_2069_REV)
   estrone-2,3-quinone + GSH => pmet_HMR_2069_REV  (mitochondria)
   Genes: MGST1 or GSTO2 or GSTP1 or MGST2 or GSTZ1 or MGST3 or GSTO1 or GSTA4 or GSTK1

276. (reversible) (No1) (HMR_2069_REVNo1)
   2.0276e-07 prot_P10620 [extracellular] + pmet_HMR_2069_REV [mitochondria] => 2-hydroxyestrone-1-S-glutathione [mitochondria]
   Genes: MGST1

277. (reversible) (No2) (HMR_2069_REVNo2)
   2.0276e-07 prot_Q9H4Y5 [extracellular] + pmet_HMR_2069_REV [mitochondria] => 2-hydroxyestrone-1-S-glutathione [mitochondria]
   Genes: GSTO2

278. (reversible) (No3) (HMR_2069_REVNo3)
   2.0276e-07 prot_P09211 [extracellular] + pmet_HMR_2069_REV [mitochondria] => 2-hydroxyestrone-1-S-glutathione [mitochondria]
   Genes: GSTP1

279. (reversible) (No4) (HMR_2069_REVNo4)
   2.0276e-07 prot_Q99735 [extracellular] + pmet_HMR_2069_REV [mitochondria] => 2-hydroxyestrone-1-S-glutathione [mitochondria]
   Genes: MGST2

280. (reversible) (No5) (HMR_2069_REVNo5)
   2.0276e-07 prot_O43708 [extracellular] + pmet_HMR_2069_REV [mitochondria] => 2-hydroxyestrone-1-S-glutathione [mitochondria]
   Genes: GSTZ1

281. (reversible) (No6) (HMR_2069_REVNo6)
   2.0276e-07 prot_O14880 [extracellular] + pmet_HMR_2069_REV [mitochondria] => 2-hydroxyestrone-1-S-glutathione [mitochondria]
   Genes: MGST3

282. (reversible) (No7) (HMR_2069_REVNo7)
   2.0276e-07 prot_P78417 [extracellular] + pmet_HMR_2069_REV [mitochondria] => 2-hydroxyestrone-1-S-glutathione [mitochondria]
   Genes: GSTO1

283. (reversible) (No8) (HMR_2069_REVNo8)
   2.0276e-07 prot_O15217 [extracellular] + pmet_HMR_2069_REV [mitochondria] => 2-hydroxyestrone-1-S-glutathione [mitochondria]
   Genes: GSTA4

284. (reversible) (No9) (HMR_2069_REVNo9)
   2.0276e-07 prot_Q9Y2Q3 [extracellular] + pmet_HMR_2069_REV [mitochondria] => 2-hydroxyestrone-1-S-glutathione [mitochondria]
   Genes: GSTK1

285. (reversible) (arm) (arm_HMR_2073_REV)
   estrone-2,3-quinone + GSH => pmet_HMR_2073_REV  (mitochondria)
   Genes: MGST1 or GSTO2 or GSTP1 or MGST2 or GSTZ1 or MGST3 or GSTO1 or GSTA4 or GSTK1

286. (reversible) (No1) (HMR_2073_REVNo1)
   2.0276e-07 prot_P10620 [extracellular] + pmet_HMR_2073_REV [mitochondria] => 2-hydroxyestrone-4-S-glutathione [mitochondria]
   Genes: MGST1

287. (arm) (arm_HMR_2073)
   2-hydroxyestrone-4-S-glutathione => pmet_HMR_2073  (mitochondria)
   Genes: MGST1 or GSTO2 or GSTP1 or MGST2 or GSTZ1 or MGST3 or GSTO1 or GSTA4 or GSTK1

288. (No1) (HMR_2073No1)
   2.8935e-08 prot_P10620 [extracellular] + pmet_HMR_2073 [mitochondria] => estrone-2,3-quinone [mitochondria] + GSH [mitochondria]
   Genes: MGST1

289. (arm) (arm_HMR_2096)
   17beta-estradiol-3,4-quinone + GSH => pmet_HMR_2096  (mitochondria)
   Genes: MGST1 or GSTO2 or GSTP1 or MGST2 or GSTZ1 or MGST3 or GSTO1 or GSTA4 or GSTK1

290. (No1) (HMR_2096No1)
   2.0276e-07 prot_P10620 [extracellular] + pmet_HMR_2096 [mitochondria] => 4-hydroxy-17beta-estradiol-2-S-glutathione [mitochondria]
   Genes: MGST1

291. (reversible) (arm) (arm_HMR_2096_REV)
   4-hydroxy-17beta-estradiol-2-S-glutathione => pmet_HMR_2096_REV  (mitochondria)
   Genes: MGST1 or GSTO2 or GSTP1 or MGST2 or GSTZ1 or MGST3 or GSTO1 or GSTA4 or GSTK1

292. (reversible) (No1) (HMR_2096_REVNo1)
   2.8935e-08 prot_P10620 [extracellular] + pmet_HMR_2096_REV [mitochondria] => 17beta-estradiol-3,4-quinone [mitochondria] + GSH [mitochondria]
   Genes: MGST1

293. (arm) (arm_HMR_2107)
   17beta-estradiol-2,3-quinone + GSH => pmet_HMR_2107  (mitochondria)
   Genes: MGST1 or GSTO2 or GSTP1 or MGST2 or GSTZ1 or MGST3 or GSTO1 or GSTA4 or GSTK1

294. (No1) (HMR_2107No1)
   2.0276e-07 prot_P10620 [extracellular] + pmet_HMR_2107 [mitochondria] => 2-hydroxy-17beta-estradiol-4-S-glutathione [mitochondria]
   Genes: MGST1

295. (reversible) (arm) (arm_HMR_2107_REV)
   2-hydroxy-17beta-estradiol-4-S-glutathione => pmet_HMR_2107_REV  (mitochondria)
   Genes: MGST1 or GSTO2 or GSTP1 or MGST2 or GSTZ1 or MGST3 or GSTO1 or GSTA4 or GSTK1

296. (reversible) (No1) (HMR_2107_REVNo1)
   2.8935e-08 prot_P10620 [extracellular] + pmet_HMR_2107_REV [mitochondria] => 17beta-estradiol-2,3-quinone [mitochondria] + GSH [mitochondria]
   Genes: MGST1

297. (arm) (arm_HMR_2111)
   17beta-estradiol-2,3-quinone + GSH => pmet_HMR_2111  (mitochondria)
   Genes: MGST1 or GSTO2 or GSTP1 or MGST2 or GSTZ1 or MGST3 or GSTO1 or GSTA4 or GSTK1

298. (No1) (HMR_2111No1)
   2.0276e-07 prot_P10620 [extracellular] + pmet_HMR_2111 [mitochondria] => 2-hydroxy-17beta-estradiol-1-S-glutathione [mitochondria]
   Genes: MGST1

299. (reversible) (arm) (arm_HMR_2111_REV)
   2-hydroxy-17beta-estradiol-1-S-glutathione => pmet_HMR_2111_REV  (mitochondria)
   Genes: MGST1 or GSTO2 or GSTP1 or MGST2 or GSTZ1 or MGST3 or GSTO1 or GSTA4 or GSTK1

300. (reversible) (No1) (HMR_2111_REVNo1)
   2.8935e-08 prot_P10620 [extracellular] + pmet_HMR_2111_REV [mitochondria] => 17beta-estradiol-2,3-quinone [mitochondria] + GSH [mitochondria]
   Genes: MGST1

301. (reversible) (arm) (arm_HMR_2084_REV)
   estrone-3,4-quinone + GSH => pmet_HMR_2084_REV  (mitochondria)
   Genes: MGST1 or GSTO2 or GSTP1 or MGST2 or GSTZ1 or MGST3 or GSTO1 or GSTA4 or GSTK1

302. (reversible) (No1) (HMR_2084_REVNo1)
   2.0276e-07 prot_P10620 [extracellular] + pmet_HMR_2084_REV [mitochondria] => 4-hydroxyestrone-2-S-glutathione [mitochondria]
   Genes: MGST1

303. (arm) (arm_HMR_2084)
   4-hydroxyestrone-2-S-glutathione => pmet_HMR_2084  (mitochondria)
   Genes: MGST1 or GSTO2 or GSTP1 or MGST2 or GSTZ1 or MGST3 or GSTO1 or GSTA4 or GSTK1

304. (No1) (HMR_2084No1)
   2.8935e-08 prot_P10620 [extracellular] + pmet_HMR_2084 [mitochondria] => estrone-3,4-quinone [mitochondria] + GSH [mitochondria]
   Genes: MGST1

305. (No2) (HMR_2084No2)
   2.8935e-08 prot_Q9H4Y5 [extracellular] + pmet_HMR_2084 [mitochondria] => estrone-3,4-quinone [mitochondria] + GSH [mitochondria]
   Genes: GSTO2

306. (No3) (HMR_2084No3)
   2.8935e-08 prot_P09211 [extracellular] + pmet_HMR_2084 [mitochondria] => estrone-3,4-quinone [mitochondria] + GSH [mitochondria]
   Genes: GSTP1

307. (No4) (HMR_2084No4)
   2.8935e-08 prot_Q99735 [extracellular] + pmet_HMR_2084 [mitochondria] => estrone-3,4-quinone [mitochondria] + GSH [mitochondria]
   Genes: MGST2

308. (No5) (HMR_2084No5)
   2.8935e-08 prot_O43708 [extracellular] + pmet_HMR_2084 [mitochondria] => estrone-3,4-quinone [mitochondria] + GSH [mitochondria]
   Genes: GSTZ1

309. (No6) (HMR_2084No6)
   2.8935e-08 prot_O14880 [extracellular] + pmet_HMR_2084 [mitochondria] => estrone-3,4-quinone [mitochondria] + GSH [mitochondria]
   Genes: MGST3

310. (No7) (HMR_2084No7)
   2.8935e-08 prot_P78417 [extracellular] + pmet_HMR_2084 [mitochondria] => estrone-3,4-quinone [mitochondria] + GSH [mitochondria]
   Genes: GSTO1

311. (No8) (HMR_2084No8)
   2.8935e-08 prot_O15217 [extracellular] + pmet_HMR_2084 [mitochondria] => estrone-3,4-quinone [mitochondria] + GSH [mitochondria]
   Genes: GSTA4

312. (No9) (HMR_2084No9)
   2.8935e-08 prot_Q9Y2Q3 [extracellular] + pmet_HMR_2084 [mitochondria] => estrone-3,4-quinone [mitochondria] + GSH [mitochondria]
   Genes: GSTK1

313. (reversible) (No2) (HMR_2084_REVNo2)
   2.0276e-07 prot_Q9H4Y5 [extracellular] + pmet_HMR_2084_REV [mitochondria] => 4-hydroxyestrone-2-S-glutathione [mitochondria]
   Genes: GSTO2

314. (reversible) (No3) (HMR_2084_REVNo3)
   2.0276e-07 prot_P09211 [extracellular] + pmet_HMR_2084_REV [mitochondria] => 4-hydroxyestrone-2-S-glutathione [mitochondria]
   Genes: GSTP1

315. (reversible) (No4) (HMR_2084_REVNo4)
   2.0276e-07 prot_Q99735 [extracellular] + pmet_HMR_2084_REV [mitochondria] => 4-hydroxyestrone-2-S-glutathione [mitochondria]
   Genes: MGST2

316. (reversible) (No5) (HMR_2084_REVNo5)
   2.0276e-07 prot_O43708 [extracellular] + pmet_HMR_2084_REV [mitochondria] => 4-hydroxyestrone-2-S-glutathione [mitochondria]
   Genes: GSTZ1

317. (reversible) (No6) (HMR_2084_REVNo6)
   2.0276e-07 prot_O14880 [extracellular] + pmet_HMR_2084_REV [mitochondria] => 4-hydroxyestrone-2-S-glutathione [mitochondria]
   Genes: MGST3

318. (reversible) (No7) (HMR_2084_REVNo7)
   2.0276e-07 prot_P78417 [extracellular] + pmet_HMR_2084_REV [mitochondria] => 4-hydroxyestrone-2-S-glutathione [mitochondria]
   Genes: GSTO1

319. (reversible) (No8) (HMR_2084_REVNo8)
   2.0276e-07 prot_O15217 [extracellular] + pmet_HMR_2084_REV [mitochondria] => 4-hydroxyestrone-2-S-glutathione [mitochondria]
   Genes: GSTA4

320. (reversible) (No9) (HMR_2084_REVNo9)
   2.0276e-07 prot_Q9Y2Q3 [extracellular] + pmet_HMR_2084_REV [mitochondria] => 4-hydroxyestrone-2-S-glutathione [mitochondria]
   Genes: GSTK1

321. (reversible) (No2) (HMR_2111_REVNo2)
   2.8935e-08 prot_Q9H4Y5 [extracellular] + pmet_HMR_2111_REV [mitochondria] => 17beta-estradiol-2,3-quinone [mitochondria] + GSH [mitochondria]
   Genes: GSTO2

322. (reversible) (No3) (HMR_2111_REVNo3)
   2.8935e-08 prot_P09211 [extracellular] + pmet_HMR_2111_REV [mitochondria] => 17beta-estradiol-2,3-quinone [mitochondria] + GSH [mitochondria]
   Genes: GSTP1

323. (reversible) (No4) (HMR_2111_REVNo4)
   2.8935e-08 prot_Q99735 [extracellular] + pmet_HMR_2111_REV [mitochondria] => 17beta-estradiol-2,3-quinone [mitochondria] + GSH [mitochondria]
   Genes: MGST2

324. (reversible) (No5) (HMR_2111_REVNo5)
   2.8935e-08 prot_O43708 [extracellular] + pmet_HMR_2111_REV [mitochondria] => 17beta-estradiol-2,3-quinone [mitochondria] + GSH [mitochondria]
   Genes: GSTZ1

325. (reversible) (No6) (HMR_2111_REVNo6)
   2.8935e-08 prot_O14880 [extracellular] + pmet_HMR_2111_REV [mitochondria] => 17beta-estradiol-2,3-quinone [mitochondria] + GSH [mitochondria]
   Genes: MGST3

326. (reversible) (No7) (HMR_2111_REVNo7)
   2.8935e-08 prot_P78417 [extracellular] + pmet_HMR_2111_REV [mitochondria] => 17beta-estradiol-2,3-quinone [mitochondria] + GSH [mitochondria]
   Genes: GSTO1

327. (reversible) (No8) (HMR_2111_REVNo8)
   2.8935e-08 prot_O15217 [extracellular] + pmet_HMR_2111_REV [mitochondria] => 17beta-estradiol-2,3-quinone [mitochondria] + GSH [mitochondria]
   Genes: GSTA4

328. (reversible) (No9) (HMR_2111_REVNo9)
   2.8935e-08 prot_Q9Y2Q3 [extracellular] + pmet_HMR_2111_REV [mitochondria] => 17beta-estradiol-2,3-quinone [mitochondria] + GSH [mitochondria]
   Genes: GSTK1

329. (No2) (HMR_2111No2)
   2.0276e-07 prot_Q9H4Y5 [extracellular] + pmet_HMR_2111 [mitochondria] => 2-hydroxy-17beta-estradiol-1-S-glutathione [mitochondria]
   Genes: GSTO2

330. (No3) (HMR_2111No3)
   2.0276e-07 prot_P09211 [extracellular] + pmet_HMR_2111 [mitochondria] => 2-hydroxy-17beta-estradiol-1-S-glutathione [mitochondria]
   Genes: GSTP1

331. (No4) (HMR_2111No4)
   2.0276e-07 prot_Q99735 [extracellular] + pmet_HMR_2111 [mitochondria] => 2-hydroxy-17beta-estradiol-1-S-glutathione [mitochondria]
   Genes: MGST2

332. (No5) (HMR_2111No5)
   2.0276e-07 prot_O43708 [extracellular] + pmet_HMR_2111 [mitochondria] => 2-hydroxy-17beta-estradiol-1-S-glutathione [mitochondria]
   Genes: GSTZ1

333. (No6) (HMR_2111No6)
   2.0276e-07 prot_O14880 [extracellular] + pmet_HMR_2111 [mitochondria] => 2-hydroxy-17beta-estradiol-1-S-glutathione [mitochondria]
   Genes: MGST3

334. (No7) (HMR_2111No7)
   2.0276e-07 prot_P78417 [extracellular] + pmet_HMR_2111 [mitochondria] => 2-hydroxy-17beta-estradiol-1-S-glutathione [mitochondria]
   Genes: GSTO1

335. (No8) (HMR_2111No8)
   2.0276e-07 prot_O15217 [extracellular] + pmet_HMR_2111 [mitochondria] => 2-hydroxy-17beta-estradiol-1-S-glutathione [mitochondria]
   Genes: GSTA4

336. (No9) (HMR_2111No9)
   2.0276e-07 prot_Q9Y2Q3 [extracellular] + pmet_HMR_2111 [mitochondria] => 2-hydroxy-17beta-estradiol-1-S-glutathione [mitochondria]
   Genes: GSTK1

337. (reversible) (No2) (HMR_2107_REVNo2)
   2.8935e-08 prot_Q9H4Y5 [extracellular] + pmet_HMR_2107_REV [mitochondria] => 17beta-estradiol-2,3-quinone [mitochondria] + GSH [mitochondria]
   Genes: GSTO2

338. (reversible) (No3) (HMR_2107_REVNo3)
   2.8935e-08 prot_P09211 [extracellular] + pmet_HMR_2107_REV [mitochondria] => 17beta-estradiol-2,3-quinone [mitochondria] + GSH [mitochondria]
   Genes: GSTP1

339. (reversible) (No4) (HMR_2107_REVNo4)
   2.8935e-08 prot_Q99735 [extracellular] + pmet_HMR_2107_REV [mitochondria] => 17beta-estradiol-2,3-quinone [mitochondria] + GSH [mitochondria]
   Genes: MGST2